Cardiolipin Biosynthesis CL(i-15:0/i-16:0/19:0/i-21:0) (PW545449)

Organism: Mus musculus
Category: Metabolic
Propagated by homology from PW465486

Summary
Cardiolipin (CL) is an important component of the inner mitochondrial membrane where it constitutes about 20% of the total lipid composition. It is essential for the optimal function of numerous enzymes that are involved in mitochondrial energy metabolism (Wikipedia). Cardiolipin biosynthesis occurs mainly in the mitochondria, but there also exists an alternative synthesis route for CDP-diacylglycerol that takes place in the endoplasmic reticulum. This second route may supplement this pathway. All membrane-localized enzymes are coloured dark green in the image. First, dihydroxyacetone phosphate (or glycerone phosphate) from glycolysis is used by the cytosolic enzyme glycerol-3-phosphate dehydrogenase [NAD(+)] to synthesize sn-glycerol 3-phosphate. Second, the mitochondrial outer membrane enzyme glycerol-3-phosphate acyltransferase esterifies an acyl-group to the sn-1 position of sn-glycerol 3-phosphate to form 1-acyl-sn-glycerol 3-phosphate (lysophosphatidic acid or LPA). Third, the enzyme 1-acyl-sn-glycerol-3-phosphate acyltransferase converts LPA into phosphatidic acid (PA or 1,2-diacyl-sn-glycerol 3-phosphate) by esterifying an acyl-group to the sn-2 position of the glycerol backbone. PA is then transferred to the inner mitochondrial membrane to continue cardiolipin synthesis. Fourth, magnesium-dependent phosphatidate cytidylyltransferase catalyzes the conversion of PA into CDP-diacylglycerol. Fifth, CDP-diacylglycerol--glycerol-3-phosphate 3-phosphatidyltransferase synthesizes phosphatidylglycerophosphate (PGP). Sixth, phosphatidylglycerophosphatase and protein-tyrosine phosphatase dephosphorylates PGP to form phosphatidylglycerol (PG). Last, cardiolipin synthase catalyzes the synthesis of cardiolipin by transferring a phosphatidyl group from a second CDP-diacylglycerol to PG. It requires a divalent metal cation cofactor.

Reactions among these elements
1. Dihydroxyacetone phosphate + NADH => Glycerol 3-phosphate + NAD; catalysed by Glycerol-3-phosphate dehydrogenase [NAD(+)], cytoplasmic (Gpd1)
2. Isopentadecanoyl-CoA + Glycerol 3-phosphate => Coenzyme A + LysoPA(i-15:0/0:0); catalysed by Glycerol-3-phosphate acyltransferase

Proteins
Glycerol-3-phosphate dehydrogenase [NAD(+)], cytoplasmic (Gpd1, P13707); Glycerol-3-phosphate dehydrogenase [NAD(+)], cytoplasmic (Gpd1, Q5DTS5); 1-Acyl-sn-glycerol-3-phosphate acyltransferase epsilon (Agpat5, Q9D1E8); 1-acyl-sn-glycerol-3-phosphate acyltransferase epsilon (Agpat5, Q8CGN6); Phosphatidate cytidylyltransferase 2 (Cds2, Q99L43); Phosphatidate cytidylyltransferase 2 (Cds2, Q6NSU1); CDP-diacylglycerol--glycerol-3-phosphate 3-phosphatidyltransferase, mitochondrial (Pgs1, Q8BHF7); CDP-diacylglycerol--glycerol-3-phosphate 3-phosphatidyltransferase, mitochondrial (Pgs1, Q8R4R7); Phosphatidylglycerophosphatase and protein-tyrosine phosphatase 1 (Ptpmt1, Q66GT5); Phosphatidylglycerophosphatase and protein-tyrosine phosphatase 1 (Ptpmt1, Q9D622); Glycerol-3-phosphate acyltransferase; Cardiolipin synthase

Genes in the diagram
Gpam, Crls1

Metabolites
CDP-DG(i-15:0/i-16:0); Coenzyme A; Cytidine monophosphate; Cytidine triphosphate; Dihydroxyacetone phosphate; Glycerol 3-phosphate; Hydrogen Ion; Isohexadecanoyl-CoA; Isopentadecanoyl-CoA; LysoPA(i-15:0/0:0); NAD; NADH; PG(16:0/16:0); Phosphate; Pyrophosphate; Water